One subsystem of Model Exported from COBRA Toolbox (emilpaulitz/PCM), a genome-scale metabolic model of Arabidopsis thaliana: 4 reactions and 9 genes.

reaction | equation | compartment | EC | gene rule | PMID
alpha-D-Glucose 6-phosphate ketol-isomerase | alpha-D-Glucose 6-phosphate <=> D-Fructose 6-phosphate | chloroplast | 5.3.1.9 | LOC117906609 or lcl_NC_048448.1_prot_XP_034675601.1_753 | -
D-mannose-6-phosphate aldose-ketose-isomerase | 2 H+, proton + D-Mannose 6-phosphate <=> D-Fructose 6-phosphate | chloroplast | 5.3.1.8 | Potri.004G099100 or Potri.017G115500 | -
D-mannose 6-phosphate 1,6-phosphomutase | 2 H+, proton + D-Mannose 6-phosphate <=> D-Mannose 1-phosphate | chloroplast | 5.4.2.8 | GRMZM2G067908_T02.CDS or GRMZM2G069676_T02.CDS or GRMZM2G067908_T01.CDS or GRMZM2G069676_T03.CDS or GRMZM2G069676_T01.CDS | -
GTP:alpha-D-mannose-1-phosphate guanylyltransferase | Guanosine triphosphate + H+, proton + D-Mannose 1-phosphate => Diphosphate, Pyrophosphate + GDP-mannose | chloroplast | 2.7.7.13 | - | -

Genes: LOC117906609, lcl_NC_048448.1_prot_XP_034675601.1_753, GRMZM2G067908_T02.CDS, GRMZM2G069676_T02.CDS, GRMZM2G067908_T01.CDS, GRMZM2G069676_T03.CDS, GRMZM2G069676_T01.CDS, Potri.004G099100, Potri.017G115500

Subsystem: MetaCyc:GDP-mannose biosynthesis